One subsystem of RA4 (SystemsBioinformatics/pub-data), a genome-scale metabolic model of Pseudomonas putida KT2440: 10 reactions and 12 genes.

1. 4-hydroxybenzaldehyde:NAD+ oxidoreductase, EC 1.2.1.28, 1.2.1.64
   H2O + NAD+ + 4-Hydroxybenzaldehyde <-> NADH + H+ + 4-Hydroxybenzoate  (system)
   Genes: PP_3357 or PP_5258 or PP_0665

2. Benzaldehyde:NAD+ oxidoreductase, EC 1.2.1.28
   H2O + NAD+ + Benzaldehyde <-> NADH + H+ + Benzoate  (system)
   Genes: PP_3357 or PP_5258 or PP_0665

3. 4-Methylcatechol:oxygen 1,2-oxidoreductase(decyclizing), EC 1.13.11.1
   Oxygen + 4-Methylcatechol <-> 3-Methyl-cis,cis-hexadienedioate  (system)
   Genes: PP_3713 or PP_3166

4. 4-Methylmuconolactone lyase (decyclizing), EC 5.5.1.1
   4-Methylmuconolactone <-> 3-Methyl-cis,cis-hexadienedioate  (system)
   Genes: PP_3715

5. muconate cycloisomerase, EC 5.5.1.1
   3-Methyl-cis,cis-hexadienedioate <-> 3-Methylmuconolactone  (system)
   Genes: PP_3715

6. rxn03868, EC 2.8.3.15
   Succinyl-CoA + Benzylsuccinate <-> Succinate + Benzylsuccinyl-CoA  (system)
   Genes: PP_0159 or PP_3393 or PP_3001

7. rxn03878, EC 4.2.1.-
   H2O + E-Phenylitaconyl-CoA <-> (Hydroxymethylphenyl)succinyl-CoA  (system)
   Genes: PP_3284

8. 3-hydroxybenzaldehyde:NAD+ oxidoreductase, EC 1.2.1.28, 1.2.1.64
   H2O + NAD+ + 3-Hydroxybenzaldehyde <-> NADH + H+ + 3-Hydroxybenzoate  (system)
   Genes: PP_3357 or PP_5258 or PP_0665

9. dienelactone hydrolase, EC 3.1.1.45
   H2O + 3-Chloro-2-methyldienelactone <-> 3-Chloro-2-methylmaleylacetate  (system)
   Genes: PP_1184 or PP_4178

10. dienelactone hydrolase, EC 3.1.1.45
   H2O + 2-Chloro-5-methyl-cis-dienelactone <-> 2-Chloro-5-methylmaleylacetate  (system)
   Genes: PP_1184 or PP_4178

Subsystem: Toluene degradation